One subsystem of SRR9220353.asm1 (Gibbons-Lab/2021_microbiome_course_data), a genome-scale metabolic model of an organism or community that the file does not name: 60 reactions and 117 genes.
The model file names no subsystems; reactions are grouped by the subsystem or pathway that their identifiers have in BiGG, VMH, KEGG or MetaCyc, so a group may be only a fragment of its pathway.

reaction | equation | compartment | EC | gene rule | PMID
ATP synthase (four protons for one ATP) (periplasm) | ADP [cytosol] + 4 H+ [periplasm] + Phosphate [cytosol] <-> ATP [cytosol] + H2O [cytosol] + 3 H+ [cytosol] | several | 3.6.3.14 | (k141_42_220 and k141_42_221 and k141_42_222 and k141_42_223 and k141_42_224 and k141_42_225 and k141_42_226 and k141_42_227) or (k141_42_220 and k141_42_221 and k141_42_222 and k141_42_223 and k141_42_224 and k141_42_225 and k141_42_226 and k141_42_227 and k141_42_228) | -
Calcium transport via ABC system | ATP [cytosol] + Calcium [extracellular space] + H2O [cytosol] -> ADP [cytosol] + Calcium [cytosol] + H+ [cytosol] + Phosphate [cytosol] | several | 3.6.3.8 | k141_145_10 | -
CYO1b | 2 Ferrocytochrome c C42H53FeN8O6S2 + 0.5 O2 -> 2 Ferricytochrome c C42H52FeN8O6S2 + H2O | cytosol | - | k141_146_72 and k141_146_73 | -
Cytochrome oxidase bd (ubiquinol-8: 2 protons) | 2 H+ [cytosol] + 0.5 O2 [cytosol] + Ubiquinol-8 [cytosol] -> H2O [cytosol] + 2 H+ [extracellular space] + Ubiquinone-8 [cytosol] | several | - | k141_111_865 or (k141_111_712 and k141_111_865) or (k141_111_575 and k141_111_865 and k141_146_71 and k141_146_72 and k141_146_73 and k141_146_74 and k141_146_75) or (k141_111_865 and k141_111_866 and k141_146_71 and k141_146_72 and k141_146_73 and k141_146_74 and k141_146_75) | -
Cytochrome oxidase bd (ubiquinol-8: 2 protons) (periplasm) | 2 H+ [cytosol] + 0.5 O2 [cytosol] + Ubiquinol-8 [cytosol] -> H2O [cytosol] + 2 H+ [periplasm] + Ubiquinone-8 [cytosol] | several | - | (k141_111_574 and k141_111_575) or (k141_111_865 and k141_111_866) or (k141_111_864 and k141_111_865 and k141_111_866) | -
Cytochrome oxidase bo3 (ubiquinol-8: 4 protons) (periplasm) | 4 H+ [cytosol] + 0.5 O2 [cytosol] + Ubiquinol-8 [cytosol] -> H2O [cytosol] + 4 H+ [periplasm] + Ubiquinone-8 [cytosol] | several | - | k141_146_71 and k141_146_72 and k141_146_73 and k141_146_74 | -
Cytochrome c oxidase aa3  2 protons1 electron    periplasm | 2 Ferrocytochrome c C42H53FeN8O6S2 [cytosol] + 2 H+ [cytosol] + 0.5 O2 [cytosol] -> 2 Ferricytochrome c C42H52FeN8O6S2 [cytosol] + H2O [cytosol] + 2 H+ [periplasm] | several | - | k141_146_72 and k141_146_73 | -
Formate dehydrogenase (quinone-8) (periplasm) | Formate [periplasm] + 2 H+ [cytosol] + Ubiquinone-8 [cytosol] -> CO2 [periplasm] + H+ [periplasm] + Ubiquinol-8 [cytosol] | several | - | (k141_61_40 and k141_61_41) or (k141_111_12 and k141_111_13 and k141_111_14) or (k141_111_14 and k141_61_40 and k141_61_41) or (k141_61_40 and k141_61_41 and k141_61_42) | -
Formate dehydrogenase (quinone-8) (periplasm) | Formate [periplasm] + 2 H+ [cytosol] + Ubiquinone-8 [cytosol] -> CO2 [cytosol] + H+ [periplasm] + Ubiquinol-8 [cytosol] | several | 1.2.2.1 | (k141_111_12 and k141_111_13 and k141_111_14) or (k141_61_40 and k141_61_41 and k141_61_42) | -
Glycerol-3-phosphate dehydrogenase (ubiquinone-8) | Glycerol 3-phosphate + Ubiquinone-8 -> Dihydroxyacetone phosphate + Ubiquinol-8 | cytosol | - | k141_69_102 or (k141_66_10 and k141_66_9) or (k141_66_10 and k141_66_8 and k141_66_9) | -
Glucose dehydrogenase (ubiquinone-8 as acceptor) (periplasm) | D-Glucose [periplasm] + H2O [periplasm] + Ubiquinone-8 [cytosol] -> D-Gluconate [periplasm] + H+ [periplasm] + Ubiquinol-8 [cytosol] | several | - | k141_111_769 or k141_161_14 | -
Hydrogenase (ubiquinone-8: 2 protons) (periplasm) | Hydrogen [cytosol] + 2 H+ [cytosol] + Ubiquinone-8 [cytosol] -> 2 H+ [periplasm] + Ubiquinol-8 [cytosol] | several | - | (k141_111_580 and k141_111_581) or (k141_99_62 and k141_99_65) or (k141_111_579 and k141_111_580 and k141_111_581) or (k141_99_62 and k141_99_63 and k141_99_64 and k141_99_65) or (k141_80_84 and k141_80_85 and k141_80_86 and k141_80_87 and k141_80_88 and k141_80_89) | -
D-lactate dehydrogenase | D-Lactate + Ubiquinone-8 -> Pyruvate + Ubiquinol-8 | cytosol | - | k141_102_99 or (k141_99_38 and k141_99_39 and k141_99_40) | -
Pyruvate oxidase | H2O + Pyruvate + Ubiquinone-8 -> Acetate + CO2 + Ubiquinol-8 | cytosol | - | k141_111_735 | -
L-Lactate dehydrogenase (ubiquinone) | L-Lactate + Ubiquinone-8 -> Pyruvate + Ubiquinol-8 | cytosol | 1.1.2.3 | k141_42_90 or (k141_146_181 and k141_146_182 and k141_146_183) | -
NADH dehydrogenase (ubiquinone-8 & 3 protons) (periplasm) | 4 H+ [cytosol] + NADH [cytosol] + Ubiquinone-8 [cytosol] -> 3 H+ [periplasm] + NAD+ [cytosol] + Ubiquinol-8 [cytosol] | several | 1.6.5.3 | (k141_66_42 and k141_66_43 and k141_66_44 and k141_66_45 and k141_66_46 and k141_66_47 and k141_66_49 and k141_66_50 and k141_66_51 and k141_66_52 and k141_66_53) or (k141_66_41 and k141_66_42 and k141_66_43 and k141_66_44 and k141_66_45 and k141_66_46 and k141_66_47 and k141_66_48 and k141_66_49 and k141_66_50 and k141_66_51 and k141_66_52 and k141_66_53) | -
NADH dehydrogenase (ubiquinone-8 ) | H+ + NADH + Ubiquinone-8 -> NAD+ + Ubiquinol-8 | cytosol | - | k141_111_462 or k141_111_558 or k141_23_70 or k141_42_202 or k141_66_41 or (k141_111_462 and k141_66_41 and k141_66_42 and k141_66_43 and k141_66_44 and k141_66_45 and k141_66_46 and k141_66_47 and k141_66_48 and k141_66_49 and k141_66_50 and k141_66_51 and k141_66_52 and k141_66_53) or (k141_61_109 and k141_66_41 and k141_66_42 and k141_66_43 and k141_66_44 and k141_66_45 and k141_66_46 and k141_66_47 and k141_66_48 and k141_66_49 and k141_66_50 and k141_66_51 and k141_66_52 and k141_66_53) | -
NADPH Quinone Reductase (Ubiquinone-8) | H+ + NADPH + Ubiquinone-8 -> NADP+ + Ubiquinol-8 | cytosol | - | k141_126_45 or k141_51_236 | -
NAD transhydrogenase | NAD+ + NADPH -> NADH + NADP+ | cytosol | 1.6.1.1, 1.6.1.2, 1.6.1.3 | k141_153_63 or k141_61_109 or (k141_153_62 and k141_153_63) | -
Nitrate reductase (Ubiquinol-8) | 2 H+ [cytosol] + Nitrate [cytosol] + Ubiquinol-8 [cytosol] -> H2O [cytosol] + 2 H+ [extracellular space] + Nitrite [cytosol] + Ubiquinone-8 [cytosol] | several | - | k141_111_273 or (k141_111_18 and k141_111_19 and k141_111_21) | -
Nitrite Reductase (NADH) | 5 H+ + 3 NADH + Nitrite -> 2 H2O + 3 NAD+ + Ammonium | cytosol | 1.7.1.15, 1.7.1.4 | k141_69_156 or (k141_69_155 and k141_69_156) | -
Nitrate reductase (Ubiquinol-8) (periplasm) | 2 H+ [cytosol] + Nitrate [cytosol] + Ubiquinol-8 [cytosol] -> H2O [cytosol] + 2 H+ [periplasm] + Nitrite [cytosol] + Ubiquinone-8 [cytosol] | several | - | (k141_111_18 and k141_111_19 and k141_111_20 and k141_111_21) or (k141_111_270 and k141_111_271 and k141_111_272 and k141_111_273) | -
Polyphosphate kinase | ATP + Phosphate -> ADP + Diphosphate | cytosol | - | k141_66_231 | -
Polyphosphate kinase | ATP + Diphosphate -> ADP + Inorganic triphosphate | cytosol | - | k141_66_231 | -
Quinol monooxygenase (Ubiquinol-8) | 2 O2 + Ubiquinol-8 -> 2 H+ + 2 Superoxide anion + Ubiquinone-8 | cytosol | - | k141_51_235 | -
Succinate dehyrdogenase | FADH2 + Ubiquinone-8 -> FAD + Ubiquinol-8 | cytosol | - | k141_23_74 or (k141_111_875 and k141_111_876 and k141_111_877 and k141_111_878) | -
Succinate dehydrogenase (irreversible) | Ubiquinone-8 + Succinate -> Fumarate + Ubiquinol-8 | cytosol | - | (k141_111_875 and k141_111_876) or (k141_111_875 and k141_111_876 and k141_111_878) or (k141_111_875 and k141_111_876 and k141_111_877 and k141_111_878) | -
Tetrathionate Dehydrogenase ubiquinone 8  periplasm | Ubiquinol-8 [cytosol] + Tetrathionate [periplasm] -> 2 H+ [periplasm] + Ubiquinone-8 [cytosol] + 2 Thiosulfate [periplasm] | several | - | k141_126_6 and k141_153_47 | -
Thiosulfate Dehydrogenase menaquinone 8  periplasm | 2 H+ [periplasm] + Menaquinol 8 [cytosol] + Thiosulfate [periplasm] -> Hydrogen sulfide [periplasm] + 2 H+ [cytosol] + Menaquinone 8 [cytosol] + Sulfite [periplasm] | several | - | k141_111_705 and k141_153_129 and k141_153_130 | -
Formate Dehydrogenase (menaquinone-8) (periplasm) | Formate [periplasm] + 2 H+ [cytosol] + Menaquinone 8 [cytosol] -> CO2 [periplasm] + H+ [periplasm] + Menaquinol 8 [cytosol] | several | - | (k141_61_40 and k141_61_41) or (k141_111_12 and k141_111_13 and k141_111_14) or (k141_111_14 and k141_61_40 and k141_61_41) or (k141_61_40 and k141_61_41 and k141_61_42) | -
Cytochrome oxidase bd (menaquinol-8: 2 protons) (periplasm) | 2 H+ [cytosol] + Menaquinol 8 [cytosol] + 0.5 O2 [cytosol] -> H2O [cytosol] + 2 H+ [periplasm] + Menaquinone 8 [cytosol] | several | - | (k141_111_574 and k141_111_575) or (k141_111_865 and k141_111_866) or (k141_111_712 and k141_111_713 and k141_111_865 and k141_111_866) | -
Formate Dehydrogenase (menaquinone-8) (periplasm) | Formate [periplasm] + 2 H+ [cytosol] + Menaquinone 8 [cytosol] -> CO2 [cytosol] + H+ [periplasm] + Menaquinol 8 [cytosol] | several | 1.2.2.1 | (k141_111_12 and k141_111_13 and k141_111_14) or (k141_61_40 and k141_61_41 and k141_61_42) | -
Dimethyl sulfoxide reductase (Menaquinol 8) (periplasm) | Dimethyl sulfoxide [periplasm] + Menaquinol 8 [cytosol] -> Dimethyl sulfide [periplasm] + H2O [periplasm] + Menaquinone 8 [cytosol] | several | - | k141_111_704 or k141_77_14 or (k141_111_704 and k141_111_705) or (k141_77_14 and k141_77_15) or (k141_111_703 and k141_111_704 and k141_111_705) or (k141_111_704 and k141_153_46 and k141_153_50) | -
Glycerol-3-phosphate dehydrogenase (menaquinone-8) | Glycerol 3-phosphate + Menaquinone 8 -> Dihydroxyacetone phosphate + Menaquinol 8 | cytosol | - | k141_69_102 or (k141_66_10 and k141_66_9) or (k141_66_10 and k141_66_8 and k141_66_9) | -
Nitrate reductase (Menaquinol-8) | 2 H+ [cytosol] + Menaquinol 8 [cytosol] + Nitrate [cytosol] -> H2O [cytosol] + 2 H+ [extracellular space] + Menaquinone 8 [cytosol] + Nitrite [cytosol] | several | - | k141_111_18 and k141_111_19 and k141_111_21 and k141_111_273 | -
Hydrogenase (menaquinone8: 2 protons) (periplasm) | Hydrogen [cytosol] + 2 H+ [cytosol] + Menaquinone 8 [cytosol] -> 2 H+ [periplasm] + Menaquinol 8 [cytosol] | several | - | (k141_111_580 and k141_111_581) or (k141_99_62 and k141_99_65) or (k141_111_579 and k141_111_580 and k141_111_581) or (k141_99_62 and k141_99_63 and k141_99_64 and k141_99_65) | -
Nitrate reductase (Menaquinol-8) (periplasm) | 2 H+ [cytosol] + Menaquinol 8 [cytosol] + Nitrate [cytosol] -> H2O [cytosol] + 2 H+ [periplasm] + Menaquinone 8 [cytosol] + Nitrite [cytosol] | several | - | (k141_111_272 and k141_111_273) or (k141_111_270 and k141_111_272 and k141_111_273) or (k141_111_18 and k141_111_19 and k141_111_20 and k141_111_21) or (k141_111_270 and k141_111_271 and k141_111_272 and k141_111_273) | -
L-Lactate dehydrogenase (menaquinone) | L-Lactate + Menaquinone 8 -> Menaquinol 8 + Pyruvate | cytosol | 1.1.2.3 | k141_42_90 or (k141_146_181 and k141_146_182 and k141_146_183) | -
Quinol monooxygenase (menaquinol 8) | Menaquinol 8 + 2 O2 -> 2 H+ + Menaquinone 8 + 2 Superoxide anion | cytosol | - | k141_51_235 | -
NADH dehydrogenase (menaquinone-8 & 0 protons) | H+ + Menaquinone 8 + NADH -> Menaquinol 8 + NAD+ | cytosol | - | k141_111_462 or k141_111_558 or k141_23_70 or k141_42_202 or (k141_66_41 and k141_66_42 and k141_66_43 and k141_66_44 and k141_66_45 and k141_66_48 and k141_66_49 and k141_66_51 and k141_66_52 and k141_80_84) or (k141_111_462 and k141_66_41 and k141_66_42 and k141_66_43 and k141_66_44 and k141_66_45 and k141_66_46 and k141_66_47 and k141_66_48 and k141_66_49 and k141_66_50 and k141_66_51 and k141_66_52 and k141_66_53) or (k141_61_109 and k141_66_41 and k141_66_42 and k141_66_43 and k141_66_44 and k141_66_45 and k141_66_46 and k141_66_47 and k141_66_48 and k141_66_49 and k141_66_50 and k141_66_51 and k141_66_52 and k141_66_53) | -
Tetrathionate Dehydrogenase menaquinone 8  periplasm | Menaquinol 8 [cytosol] + Tetrathionate [periplasm] -> 2 H+ [periplasm] + Menaquinone 8 [cytosol] + 2 Thiosulfate [periplasm] | several | - | k141_126_6 and k141_153_47 | -
NADH dehydrogenase (menaquinone-8 & 3 protons) (periplasm) | 4 H+ [cytosol] + Menaquinone 8 [cytosol] + NADH [cytosol] -> 3 H+ [periplasm] + Menaquinol 8 [cytosol] + NAD+ [cytosol] | several | 1.6.5.3 | (k141_66_42 and k141_66_43 and k141_66_44 and k141_66_45 and k141_66_46 and k141_66_47 and k141_66_49 and k141_66_50 and k141_66_51 and k141_66_52 and k141_66_53) or (k141_66_41 and k141_66_42 and k141_66_43 and k141_66_44 and k141_66_45 and k141_66_46 and k141_66_47 and k141_66_48 and k141_66_49 and k141_66_50 and k141_66_51 and k141_66_52 and k141_66_53) | -
Trimethylamine N-oxide reductase (menaquinol 8) (periplasm) | H+ [periplasm] + Menaquinol 8 [cytosol] + Trimethylamine N-oxide [periplasm] -> H2O [periplasm] + Menaquinone 8 [cytosol] + Trimethylamine [periplasm] | several | - | k141_77_14 or (k141_111_564 and k141_111_565) or (k141_77_14 and k141_77_15) | -
NADPH Quinone Reductase (Menaquinone-8) | H+ + Menaquinone 8 + NADPH -> Menaquinol 8 + NADP+ | cytosol | - | k141_111_558 or k141_51_236 or (k141_66_208 and k141_66_48) | -
Thiosulfate Dehydrogenase Demethylmenaquinol 8  periplasm | 2-Demethylmenaquinol 8 [cytosol] + 2 H+ [periplasm] + Thiosulfate [periplasm] -> 2-Demethylmenaquinone 8 [cytosol] + Hydrogen sulfide [periplasm] + 2 H+ [cytosol] + Sulfite [periplasm] | several | - | k141_111_705 and k141_153_129 and k141_153_130 | -
Glycerol-3-phosphate dehydrogenase (demethylmenaquinone-8) | 2-Demethylmenaquinone 8 + Glycerol 3-phosphate -> 2-Demethylmenaquinol 8 + Dihydroxyacetone phosphate | cytosol | 1.1.99.5 | (k141_66_10 and k141_66_9) or (k141_66_10 and k141_66_8 and k141_66_9) | -
Dimethyl sulfoxide reductase (Demethylmenaquinol 8) (periplasm) | 2-Demethylmenaquinol 8 [cytosol] + Dimethyl sulfoxide [periplasm] -> 2-Demethylmenaquinone 8 [cytosol] + Dimethyl sulfide [periplasm] + H2O [periplasm] | several | - | k141_111_704 or k141_77_14 or (k141_111_704 and k141_111_705) or (k141_77_14 and k141_77_15) or (k141_111_703 and k141_111_704 and k141_111_705) | -
Hydrogenase (Demethylmenaquinone-8: 2 protons) (periplasm) | 2-Demethylmenaquinone 8 [cytosol] + Hydrogen [cytosol] + 2 H+ [cytosol] -> 2-Demethylmenaquinol 8 [cytosol] + 2 H+ [periplasm] | several | 1.18.99.1 | (k141_111_580 and k141_111_581) or (k141_99_62 and k141_99_65) or (k141_111_579 and k141_111_580 and k141_111_581) or (k141_99_62 and k141_99_63 and k141_99_64 and k141_99_65) | -
Tetrathionate Dehydrogenase Demethylmenaquinol 8 periplasm | 2-Demethylmenaquinol 8 [cytosol] + Tetrathionate [periplasm] -> 2-Demethylmenaquinone 8 [cytosol] + 2 H+ [periplasm] + 2 Thiosulfate [periplasm] | several | - | k141_126_6 and k141_153_47 | -
NADH dehydrogenase (demethylmenaquinone-8 & 3 protons) (periplasm) | 2-Demethylmenaquinone 8 [cytosol] + 4 H+ [cytosol] + NADH [cytosol] -> 2-Demethylmenaquinol 8 [cytosol] + 3 H+ [periplasm] + NAD+ [cytosol] | several | 1.6.5.3 | (k141_66_42 and k141_66_43 and k141_66_44 and k141_66_45 and k141_66_46 and k141_66_47 and k141_66_49 and k141_66_50 and k141_66_51 and k141_66_52 and k141_66_53) or (k141_66_41 and k141_66_42 and k141_66_43 and k141_66_44 and k141_66_45 and k141_66_46 and k141_66_47 and k141_66_48 and k141_66_49 and k141_66_50 and k141_66_51 and k141_66_52 and k141_66_53) | -
Trimethylamine N-oxide reductase (demethylmenaquinol 8) (periplasm) | 2-Demethylmenaquinol 8 [cytosol] + H+ [periplasm] + Trimethylamine N-oxide [periplasm] -> 2-Demethylmenaquinone 8 [cytosol] + H2O [periplasm] + Trimethylamine [periplasm] | several | - | k141_77_14 or (k141_111_564 and k141_111_565) or (k141_77_14 and k141_77_15) | -
NADH dehydrogenase (demethylmenaquinone-8 & 0 protons) | 2-Demethylmenaquinone 8 + H+ + NADH -> 2-Demethylmenaquinol 8 + NAD+ | cytosol | - | k141_111_462 or k141_111_558 or k141_23_70 or k141_42_202 or (k141_66_41 and k141_66_42 and k141_66_43 and k141_66_44 and k141_66_45 and k141_66_48 and k141_66_49 and k141_66_51 and k141_66_52 and k141_80_84) or (k141_111_462 and k141_66_41 and k141_66_42 and k141_66_43 and k141_66_44 and k141_66_45 and k141_66_46 and k141_66_47 and k141_66_48 and k141_66_49 and k141_66_50 and k141_66_51 and k141_66_52 and k141_66_53) or (k141_61_109 and k141_66_41 and k141_66_42 and k141_66_43 and k141_66_44 and k141_66_45 and k141_66_46 and k141_66_47 and k141_66_48 and k141_66_49 and k141_66_50 and k141_66_51 and k141_66_52 and k141_66_53) | -
NADPH Quinone Reductase (2-Demethylmenaquinone-8) | 2-Demethylmenaquinone 8 + H+ + NADPH -> 2-Demethylmenaquinol 8 + NADP+ | cytosol | - | k141_51_236 | -
Thiosulfate Dehydrogenase ubiquinone 8  periplasm | 2 H+ [periplasm] + Ubiquinol-8 [cytosol] + Thiosulfate [periplasm] -> Hydrogen sulfide [periplasm] + 2 H+ [cytosol] + Ubiquinone-8 [cytosol] + Sulfite [periplasm] | several | - | k141_111_705 and k141_153_129 and k141_153_130 | -
NAD(P) transhydrogenase | 2 H+ [extracellular space] + NADH [cytosol] + NADP+ [cytosol] -> 2 H+ [cytosol] + NAD+ [cytosol] + NADPH [cytosol] | several | 1.6.1.1 | k141_61_109 | -
NAD(P) transhydrogenase (periplasm) | 2 H+ [periplasm] + NADH [cytosol] + NADP+ [cytosol] -> 2 H+ [cytosol] + NAD+ [cytosol] + NADPH [cytosol] | several | 1.6.1.1 | k141_61_109 or (k141_153_62 and k141_153_63) | -
Thioredoxin reductase (NADPH) | H+ + NADPH + Oxidized thioredoxin -> NADP+ + Reduced thioredoxin | cytosol | 1.6.4.5, 1.8.1.9 | k141_111_711 or k141_111_984 or k141_146_8 or k141_178_15 or k141_66_310 or k141_69_26 or (k141_111_711 and k141_178_15) or (k141_111_711 and k141_66_310) or (k141_178_15 and k141_69_26) | -
Trithionate Reductase | Ubiquinol-8 [cytosol] + Trithionate [extracellular space] -> 4 H+ [cytosol] + Ubiquinone-8 [cytosol] + Sulfite [extracellular space] + Thiosulfate [extracellular space] | several | - | k141_126_6 and k141_153_47 | -
Crotonobetainyl-CoA: carnitine CoA transferase | L-Carnitine + Crotonobetainyl-CoA <-> L-Carnitinyl-CoA + Crotonobetaine | cytosol | 2.8.3.21 | k141_23_78 | -
Carnityl-CoA dehydratse | L-Carnitinyl-CoA <-> Crotonobetainyl-CoA + H2O | cytosol | 4.2.1.149 | k141_23_80 | -

Subsystem: Oxidative Phosphorylation